One subsystem of EMBL GEMs Agrobacterium rhizogenes OK036, a genome-scale metabolic model of Agrobacterium rhizogenes OK036: 3 reactions and 3 genes.
The model file names no subsystems; reactions are grouped by the subsystem or pathway that their identifiers have in BiGG, VMH, KEGG or MetaCyc, so a group may be only a fragment of its pathway.

1. Choline dehydrogenase, EC 1.1.1.1
   Choline + NAD+ => Betaine aldehyde + H+ + NADH  (cytosol)
   Genes: WP_034487925.1

2. D amino acid oxidase, EC 1.4.3.3
   D-Alanine + H2O + O2 => Hydrogen peroxide + Ammonium + Pyruvate  (cytosol)
   Genes: WP_034480002.1

3. G glutamyltransferase, EC 2.3.2.2
   L-Alanine + Reduced glutathione => Cys-Gly + 5 L Glutamyl L alanine  (cytosol)
   Genes: WP_034476276.1

Genes: WP_034487925.1, WP_034480002.1, WP_034476276.1

Subsystem: Other Amino Acid Metabolism